# Cardiolipin Biosynthesis CL(8:0/15:0/i-22:0/i-24:0) (PW233710)

Organism: Homo sapiens
Category: Metabolic

## Summary
Cardiolipin (CL) is an important component of the inner mitochondrial membrane where it constitutes about 20% of the total lipid composition. It is essential for the optimal function of numerous enzymes that are involved in mitochondrial energy metabolism (Wikipedia). Cardiolipin biosynthesis occurs mainly in the mitochondria, but there also exists an alternative synthesis route for CDP-diacylglycerol that takes place in the endoplasmic reticulum. This second route may supplement this pathway. All membrane-localized enzymes are coloured dark green in the image. First, dihydroxyacetone phosphate (or glycerone phosphate) from glycolysis is used by the cytosolic enzyme glycerol-3-phosphate dehydrogenase [NAD(+)] to synthesize sn-glycerol 3-phosphate. Second, the mitochondrial outer membrane enzyme glycerol-3-phosphate acyltransferase esterifies an acyl-group to the sn-1 position of sn-glycerol 3-phosphate to form 1-acyl-sn-glycerol 3-phosphate (lysophosphatidic acid or LPA). Third, the enzyme 1-acyl-sn-glycerol-3-phosphate acyltransferase converts LPA into phosphatidic acid (PA or 1,2-diacyl-sn-glycerol 3-phosphate) by esterifying an acyl-group to the sn-2 position of the glycerol backbone. PA is then transferred to the inner mitochondrial membrane to continue cardiolipin synthesis. Fourth, magnesium-dependent phosphatidate cytidylyltransferase catalyzes the conversion of PA into CDP-diacylglycerol. Fifth, CDP-diacylglycerol--glycerol-3-phosphate 3-phosphatidyltransferase synthesizes phosphatidylglycerophosphate (PGP). Sixth, phosphatidylglycerophosphatase and protein-tyrosine phosphatase dephosphorylates PGP to form phosphatidylglycerol (PG). Last, cardiolipin synthase catalyzes the synthesis of cardiolipin by transferring a phosphatidyl group from a second CDP-diacylglycerol to PG. It requires a divalent metal cation cofactor.

## Proteins
Glycerol-3-phosphate dehydrogenase [NAD(+)], cytoplasmic (GPD1, P21695); 1-Acyl-sn-glycerol-3-phosphate acyltransferase epsilon (AGPAT5, Q9NUQ2); Phosphatidate cytidylyltransferase 2 (CDS2, O95674); CDP-diacylglycerol--glycerol-3-phosphate 3-phosphatidyltransferase, mitochondrial (PGS1, Q32NB8); Phosphatidylglycerophosphatase and protein-tyrosine phosphatase 1 (PTPMT1, Q8WUK0); Cardiolipin synthase (CRLS1, Q9UJA2); Glycerol-3-phosphate acyltransferase

## Genes in the diagram
GPAM

## Metabolites
CDP-DG(i-22:0/i-24:0); Coenzyme A; Cytidine monophosphate; Cytidine triphosphate; Dihydroxyacetone phosphate; Glycerol 3-phosphate; Hydrogen Ion; LysoPA(8:0/0:0); NAD; NADH; Octanoyl-CoA; PA(8:0/15:0); Pentadecanoyl-CoA; PG(16:0/16:0); Phosphate; Pyrophosphate; Water

## Reactions among these elements
1. Dihydroxyacetone phosphate + NADH => Glycerol 3-phosphate + NAD; catalysed by Glycerol-3-phosphate dehydrogenase [NAD(+)], cytoplasmic (GPD1)
2. Octanoyl-CoA + Glycerol 3-phosphate => Coenzyme A + LysoPA(8:0/0:0); catalysed by Glycerol-3-phosphate acyltransferase (GPAM)
3. LysoPA(8:0/0:0) + Pentadecanoyl-CoA => Coenzyme A + PA(8:0/15:0); catalysed by 1-Acyl-sn-glycerol-3-phosphate acyltransferase epsilon

## References
PMID 16678169, PMID 21173190, PMID 22409430, PMID 18238778, PMID 16460752